# Cardiolipin Biosynthesis CL(i-13:0/a-17:0/i-16:0/a-21:0) (SMP0056094, PW057012)

Organism: Homo sapiens
Category: Disease

## Reactions and transport
1. NADH + Dihydroxyacetone phosphate + Hydrogen Ion => NAD + Glycerol 3-phosphate; enzyme: Glycerol-3-phosphate dehydrogenase [NAD(+)], cytoplasmic (GPD1)
2. Isotridecanoyl-CoA + Glycerol 3-phosphate => Coenzyme A + LPA(i-13:0/0:0); enzyme: Glycerol-3-phosphate acyltransferase 1, mitochondrial (GPAM)
3. Anteisoheptadecanoyl-CoA + LPA(i-13:0/0:0) => Coenzyme A + PA(i-13:0/a-17:0); enzyme: 1-acyl-sn-glycerol-3-phosphate acyltransferase epsilon (AGPAT5)
4. Cytidine triphosphate + PA(i-13:0/a-17:0) => CDP-DG(i-13:0/a-17:0) + Pyrophosphate; enzyme: Phosphatidate cytidylyltransferase 2 (CDS2); EC 2.7.7.41
5. CDP-DG(i-13:0/a-17:0) + Glycerol 3-phosphate => Cytidine monophosphate + PGP(i-13:0/a-17:0); enzyme: CDP-diacylglycerol--glycerol-3-phosphate 3-phosphatidyltransferase, mitochondrial (PGS1); EC 2.7.8.5
6. Water + PGP(i-13:0/a-17:0) => PG(i-13:0/a-17:0) + Phosphate; enzyme: Phosphatidylglycerophosphatase and protein-tyrosine phosphatase 1 (PTPMT1)
7. CDP-DG(i-16:0/a-21:0) + PG(i-13:0/a-17:0) => Cytidine monophosphate + CL(i-13:0/a-17:0/i-16:0/a-21:0); enzyme: Cardiolipin synthase (CRLS1)

## Linked pathways
Glycolysis via Dihydroxyacetone phosphate

## Proteins
Phosphatidate cytidylyltransferase 2 (CDS2, O95674); Cardiolipin synthase (CRLS1, Q9UJA2); CDP-diacylglycerol--glycerol-3-phosphate 3-phosphatidyltransferase, mitochondrial (PGS1, Q32NB8); Glycerol-3-phosphate acyltransferase 1, mitochondrial (GPAM, Q9HCL2); Glycerol-3-phosphate dehydrogenase [NAD(+)], cytoplasmic (GPD1, P21695); Phosphatidylglycerophosphatase and protein-tyrosine phosphatase 1 (PTPMT1, Q8WUK0); 1-acyl-sn-glycerol-3-phosphate acyltransferase epsilon (AGPAT5, Q9NUQ2)

## Metabolites
Anteisoheptadecanoyl-CoA; CDP-DG(i-13:0/a-17:0); CDP-DG(i-16:0/a-21:0); CL(i-13:0/a-17:0/i-16:0/a-21:0); Coenzyme A; Cytidine monophosphate; Cytidine triphosphate; Dihydroxyacetone phosphate; Glycerol 3-phosphate; Hydrogen Ion; Isotridecanoyl-CoA; LPA(i-13:0/0:0); NAD; NADH; PA(i-13:0/a-17:0); PG(i-13:0/a-17:0); PGP(i-13:0/a-17:0); Phosphate; Pyrophosphate; Water

## Summary
Cardiolipin (CL) is an important component of the inner mitochondrial membrane where it constitutes about 20% of the total lipid composition. It is essential for the optimal function of numerous enzymes that are involved in mitochondrial energy metabolism. (Wikipedia) Cardiolipin biosynthesis occurs mainly in the mitochondria, but there also exists an alternative synthesis route for CDP-diacylglycerol that takes place in the endoplasmic reticulum. This second route may supplement this pathway. All membrane-localized enzymes are coloured dark green in the image. First, dihydroxyacetone phosphate (or glycerone phosphate) from glycolysis is used by the cytosolic enzyme glycerol-3-phosphate dehydrogenase [NAD(+)] to synthesize sn-glycerol 3-phosphate. Second, the mitochondrial outer membrane enzyme glycerol-3-phosphate acyltransferase esterifies an acyl-group to the sn-1 position of sn-glycerol 3-phosphate to form 1-acyl-sn-glycerol 3-phosphate (lysophosphatidic acid or LPA). Third, the enzyme 1-acyl-sn-glycerol-3-phosphate acyltransferase converts LPA into phosphatidic acid (PA or 1,2-diacyl-sn-glycerol 3-phosphate) by esterifying an acyl-group to the sn-2 position of the glycerol backbone. PA is then transferred to the inner mitochondrial membrane to continue cardiolipin synthesis. Fourth, magnesium-dependent phosphatidate cytidylyltransferase catalyzes the conversion of PA into CDP-diacylglycerol. Fifth, CDP-diacylglycerol--glycerol-3-phosphate 3-phosphatidyltransferase synthesizes phosphatidylglycerophosphate (PGP). Sixth, phosphatidylglycerophosphatase and protein-tyrosine phosphatase dephosphorylates PGP to form phosphatidylglycerol (PG). Last, cardiolipin synthase catalyzes the synthesis of cardiolipin by transferring a phosphatidyl group from a second CDP-diacylglycerol to PG. It requires a divalent metal cation cofactor. Newly synthesized cardiolipins undergo remodeling, a process carried out by the enzyme tafazzin. A mutated tafazzin gene disrupts this post-synthetic remodeling and causes Barth syndrome (BTHS), an X-linked human disease (PMID: 16973164). BTHS patients seem to lack acyl specificity and consequently, many potential cardiolipin species can exist (PMID: 16226238).

## References
PMID 16678169, PMID 21173190, PMID 22409430, PMID 18238778, PMID 16460752, PMID 24549054, PMID 7772607, PMID 14702039, PMID 17974005